Others in Campylobacter jejuni subsp jejuni 6399
Subsystem of AGORA2 Campylobacter jejuni subsp jejuni 6399, a genome-scale metabolic model of Campylobacter jejuni subsp jejuni 6399, version 2.01. It holds 3 reactions and 4 genes.

1. NADPH protein-disulfide oxidoreductase (PRODTHLOX)
   NADP+ + Protein dithiol <=> H+ + NADPH + Protein disulfide  (cytosol)
   Genes: CJMHH3_RS00150
   MetaNetX MNXR7442

2. triphosphoribosyl-dephospho-CoA synthase (TPRDPCOAS)
   ATP + Dephospho-CoA + H+ <=> Adenine + 2-(5-triphosphoribosyl)-3-dephospho-CoA  (cytosol)
   Genes: CJMHH3_RS03745 or WP_002858427.1

3. Peptide-methionine thioredoxin-disulfide S-oxidoreductase (TRDOXOX)
   H2O + Peptide-L-methionine + Oxidized thioredoxin <=> Peptide-L-methionine (R)-S-oxide + Reduced thioredoxin  (cytosol)
   Genes: CJMHH3_RS05395
   MetaNetX MNXR85179